De Novo Triacylglycerol Biosynthesis TG(15:0/18:4(6Z,9Z,12Z,15Z)/22:0) (SMP0073709, PW074725)

Organism: Bos taurus
Category: Metabolic

Summary:
A triglyceride (TG, triacylglycerol, TAG, or triacylglyceride) is an ester derived from glycerol and three fatty acids. Triglycerides are the main constituents of body fat in humans and other animals, as well as vegetable fat. They are also present in the blood to enable the bidirectional transference of adipose fat and blood glucose from the liver, and are a major component of human skin oils (Wikipedia). De novo biosynthesis of triglycerides is also known as the phosphatidic acid pathway, and it is mainly associated with the liver and adipose tissue. All membrane-localized enzymes are coloured dark green in the image. First, dihydroxyacetone phosphate (or glycerone phosphate) from glycolysis is used by the cytosolic enzyme glycerol-3-phosphate dehydrogenase [NAD(+)] to synthesize sn-glycerol 3-phosphate. Second, the mitochondrial outer membrane enzyme glycerol-3-phosphate acyltransferase esterifies an acyl-group to the sn-1 position of sn-glycerol 3-phosphate to form 1-acyl-sn-glycerol 3-phosphate (lysophosphatidic acid or LPA). The next three steps are localized to the endoplasmic reticulum membrane. The enzyme 1-acyl-sn-glycerol-3-phosphate acyltransferase converts LPA into phosphatidic acid (1,2-diacyl-sn-glycerol 3-phosphate) by esterifying an acyl-group to the sn-2 position of the glycerol backbone. Next, magnesium-dependent phosphatidate phosphatase catalyzes the conversion of phosphatidic acid into diacylglycerol. Last, the enzyme diacylglycerol O-acyltransferase synthesizes triacylglycerol from diacylglycerol and a fatty acyl-CoA.

Proteins:
Glycerol-3-phosphate dehydrogenase [NAD(+)], cytoplasmic (GPD1, Q5EA88); Dihydroxyacetone phosphate acyltransferase (GNPAT, A4IF87); Lipin 1 (LPIN1, E1BPE8); Diacylglycerol O-acyltransferase 1 (DGAT1, Q8MK44); 1-acyl-sn-glycerol-3-phosphate acyltransferase alpha (AGPAT1, Q95JH2)

Metabolites:
Coenzyme A; DG(15:0/18:4(6Z,9Z,12Z,15Z)/0:0); Dihydroxyacetone phosphate; Docosanoyl-CoA; Glycerol 3-phosphate; Hydrogen Ion; LPA(15:0/0:0); NAD; NADH; PA(15:0/18:4(6Z,9Z,12Z,15Z)); Pentadecanoyl-CoA; Phosphate; Stearidonoyl-CoA; TG(15:0/18:4(6Z,9Z,12Z,15Z)/22:0); Water

Reactions:
1. NADH + Dihydroxyacetone phosphate + Hydrogen Ion => NAD + Glycerol 3-phosphate; catalysed by Glycerol-3-phosphate dehydrogenase [NAD(+)], cytoplasmic (GPD1)
2. Pentadecanoyl-CoA + Glycerol 3-phosphate => Coenzyme A + LPA(15:0/0:0); catalysed by Dihydroxyacetone phosphate acyltransferase (GNPAT)
3. Transport: LPA(15:0/0:0) [Mitochondrial Outer Membrane] => LPA(15:0/0:0) [Endoplasmic Reticulum Membrane]
4. LPA(15:0/0:0) + Stearidonoyl-CoA => Coenzyme A + PA(15:0/18:4(6Z,9Z,12Z,15Z)); catalysed by 1-acyl-sn-glycerol-3-phosphate acyltransferase alpha (AGPAT1)
5. Water + PA(15:0/18:4(6Z,9Z,12Z,15Z)) => DG(15:0/18:4(6Z,9Z,12Z,15Z)/0:0) + Phosphate; catalysed by Lipin 1 (LPIN1)
6. Docosanoyl-CoA + DG(15:0/18:4(6Z,9Z,12Z,15Z)/0:0) => Coenzyme A + TG(15:0/18:4(6Z,9Z,12Z,15Z)/22:0); catalysed by Diacylglycerol O-acyltransferase 1 (DGAT1)

Linked pathways:
Glycolysis via Dihydroxyacetone phosphate